One subsystem of Swainston2016 - Reconstruction of human metabolic network (Recon 2.2) (WalhoutLab/eFPA), a genome-scale metabolic model of an organism or community that the file does not name: 14 reactions and 4 genes.

reaction | equation | compartment | EC | gene rule | PMID
3-(4-hydroxyphenyl-)lactate formation | 3-(4-hydroxyphenyl)pyruvate + H+ + NADH(2-) -> 3-(4-hydroxyphenyl)lactate + NAD(1-) | mitochondrion | 1.1.1.222, 1.1.1.237 | - | -
4-hydroxycinnamate formation | 3-(4-hydroxyphenyl)lactate -> trans-4-coumarate + H2O | mitochondrion | 4.2.1.- | - | -
p-coumaroyl-CoA formation | trans-4-coumarate + ATP(4-) + coenzyme A(4-) -> AMP(2-) + 4-coumaroyl-CoA(4-) + diphosphate(3-) | mitochondrion | 6.2.1.12 | - | -
4-hydroxybenzoyl-CoA formation | coenzyme A(4-) + 4-coumaroyl-CoA(4-) + H2O + NAD(1-) -> 4-hydroxybenoyl-CoA + acetyl-CoA(4-) + H+ + NADH(2-) | mitochondrion | - | - | -
4-hydroxybenzoate formation | 4-hydroxybenoyl-CoA + H2O -> 4-hydroxybenzoate + coenzyme A(4-) + H+ | mitochondrion | 3.1.2.23 | - | -
Hydroxybenzoate Decaprenyltransferase | 4-hydroxybenzoate + all trans Decaprenyl diphosphate -> 4-hydroxy-3-all-trans-decaprenylbenzoic acid + diphosphate(3-) | mitochondrion | 2.5.1.39 | HGNC:25223 | -
Hydroxylation of 3-Decaprenyl-4-hydroxybenzoate (NADH) | 4-hydroxy-3-all-trans-decaprenylbenzoic acid + H+ + NADH(2-) + dioxygen -> 3-decaprenyl-4,5-dihydroxybenzoic acid + H2O + NAD(1-) | mitochondrion | - | - | -
dihydroxydecaprenylbenzoate methyltransferase | 3-decaprenyl-4,5-dihydroxybenzoic acid + S-adenosyl-L-methionine -> 3-decaprenyl-4-hydroxy-5-methoxybenzoic acid + S-adenosyl-L-homocysteine + H+ | mitochondrion | 2.1.1.114 | HGNC:18175 | -
3-Decaprenyl-4-hydroxy-5-methoxybenzoate  decarboxylation | 3-decaprenyl-4-hydroxy-5-methoxybenzoic acid + H+ -> 2-decaprenyl-6-methoxyphenol + CO2 | mitochondrion | 4.1.1 | - | -
Ubiquinone biosynthesis monooxgenase COQ6 | 2-decaprenyl-6-methoxyphenol + dioxygen -> 2-decaprenyl-6-methoxy-1,4-benzoquinone + H2O | mitochondrion | - | HGNC:20233 | -
Ubiquinone biosynthesis methyltransferase COQ5 | 2-decaprenyl-6-methoxy-1,4-benzoquinone + S-adenosyl-L-methionine -> 2-decaprenyl-6-methoxy-3-methyl-1,4-benzoquinone + S-adenosyl-L-homocysteine + H+ | mitochondrion | - | - | -
Ubiquinone biosynthesis COQ7 | 2-decaprenyl-6-methoxy-3-methyl-1,4-benzoquinone + H+ + NADPH(4-) + dioxygen -> 2-decaprenyl-5-hydroxy-6-methoxy-3-methyl-1,4-benzoquinone + H2O + NADP(3-) | mitochondrion | - | HGNC:2244 | -
methyltransferase COQ3 | 2-decaprenyl-5-hydroxy-6-methoxy-3-methyl-1,4-benzoquinone + S-adenosyl-L-methionine -> S-adenosyl-L-homocysteine + H+ + coenzyme Q10 | mitochondrion | - | HGNC:18175 | -
Hydroxylation of 3-Decaprenyl-4-hydroxybenzoate (NADPH) | 4-hydroxy-3-all-trans-decaprenylbenzoic acid + H+ + NADPH(4-) + dioxygen -> 3-decaprenyl-4,5-dihydroxybenzoic acid + H2O + NADP(3-) | mitochondrion | - | - | -

Genes: HGNC:18175, HGNC:20233, HGNC:2244, HGNC:25223

Subsystem: Ubiquinone synthesis